Ochrobactrum_A_rhizosphaerae_MAG_01_testmultiplegenomes (TheMEMOLab/SalmonMicrobialGenomeAtlas_SMGA): Peptidoglycan biosynthesis
Organism: an organism or community that the file does not name
7 reactions and 6 genes.
The model file names no subsystems; reactions are grouped by the subsystem or pathway that their identifiers have in BiGG, VMH, KEGG or MetaCyc, so a group may be only a fragment of its pathway.

1. UDP N acetylmuramoyl L alanyl D glutamyl L lysine alanyl D alanine (R_rxn03141), EC 6.3.2.10
   ATP + D-Alanyl-D-alanine + UDP-N-acetylmuramoyl-L-alanyl-gamma-D-glutamyl-L-lysine → H+ + ADP + Phosphate + UDP-N-acetylmuramoyl-L-alanyl-gamma-D-glutamyl-L-lysyl-D-alanyl-D-alanine  (cytosol)
   Genes: Ochrobactrum_A_rhizosphaerae_MAG_01__testmultiplegenomes.RAST.CDS.2742

2. UDPMurAcoyl L Ala D gamma Glu L Lys D Ala D Ala undecaprenyl phosphate phospho N acetylmuramoyl pentapeptide transferase (R_rxn03903), EC 2.7.8.13
   UDP-N-acetylmuramoyl-L-alanyl-gamma-D-glutamyl-L-lysyl-D-alanyl-D-alanine + Undecaprenyl phosphate ⇌ UMP + Undecaprenyl-diphospho-N-acetylmuramoyl-L-alanyl-gamma-D-glutamyl-L-lysyl-D-alanyl-D-alanine  (cytosol)
   Genes: Ochrobactrum_A_rhizosphaerae_MAG_01__testmultiplegenomes.RAST.CDS.2743

3. UDP N acetyl D glucosamine N acetyl alpha D muramyloyl L Ala gamma D Glu L Lys D Ala D Ala diphosphoundecaprenol 4 beta N acetylglucosaminlytransferase (R_rxn03933), EC 2.4.1.227
   UDP-N-acetyl-D-glucosamine + Undecaprenyl-diphospho-N-acetylmuramoyl-L-alanyl-gamma-D-glutamyl-L-lysyl-D-alanyl-D-alanine ⇌ UDP + Undecaprenyl-diphospho-N-acetylmuramoyl-(N-acetylglucosamine)-L-alanyl-gamma-D-glutamyl-L-lysyl-D-alanyl-D-alanine  (cytosol)
   Genes: Ochrobactrum_A_rhizosphaerae_MAG_01__testmultiplegenomes.RAST.CDS.2746 or Ochrobactrum_A_rhizosphaerae_MAG_01__testmultiplegenomes.RAST.CDS.44

4. Undecaprenyl diphospho N acetylmuramoyl N acetylglucosamine L alanyl gamma D glutamyl L lysyl D alanyl D alanine ammonia ligase ADP forming (R_rxn03407), EC 6.3.5.-
   ATP + Ammonium + Undecaprenyl-diphospho-N-acetylmuramoyl-(N-acetylglucosamine)-L-alanyl-gamma-D-glutamyl-L-lysyl-D-alanyl-D-alanine → H+ + ADP + Phosphate + Undecaprenyl-diphospho-N-acetylmuramoyl-(N-acetylglucosamine)-L-alanyl-D-isoglutaminyl-L-lysyl-D-alanyl-D-alanine  (cytosol)
   Genes: Ochrobactrum_A_rhizosphaerae_MAG_01__testmultiplegenomes.RAST.CDS.2659

5. UDP N acetylmuramoyl L alanyl gamma D glutamyl meso 2 6 diaminopimeloyl D alanyl D alanine undecaprenyl phosphate phospho N acetylmuramoyl pentapeptide transferase (R_rxn03904), EC 2.7.8.13
   UDP-N-acetylmuramoyl-L-alanyl-D-glutamyl-meso-2,6-diaminopimeloyl-D-alanyl-D-alanine + Undecaprenyl phosphate ⇌ UMP + Undecaprenyl-diphospho-N-acetylmuramoyl-L-alanyl-D-glutamyl-meso-2,6-diaminopimeloyl-D-alanyl-D-alanine  (cytosol)
   Genes: Ochrobactrum_A_rhizosphaerae_MAG_01__testmultiplegenomes.RAST.CDS.2743

6. UDP N acetyl D glucosamine undecaprenyl diphospho N acetylmuramoyl L alanyl gamma D glutamyl meso 2 6 diaminopimeloyl D alanyl D alanine 4 beta N acetylglucosaminlytransferase (R_rxn03408), EC 2.4.1.227
   UDP-N-acetyl-D-glucosamine + Undecaprenyl-diphospho-N-acetylmuramoyl-L-alanyl-D-glutamyl-meso-2,6-diaminopimeloyl-D-alanyl-D-alanine ⇌ UDP + Undecaprenyl-diphospho-N-acetylmuramoyl-(N-acetylglucosamine)-L-ala-D-glu-meso-2,6-diaminopimeloyl-D-ala-D-ala  (cytosol)
   Genes: Ochrobactrum_A_rhizosphaerae_MAG_01__testmultiplegenomes.RAST.CDS.2746 or Ochrobactrum_A_rhizosphaerae_MAG_01__testmultiplegenomes.RAST.CDS.44

7. undecaprenyl diphosphate phosphohydrolase (R_rxn03901), EC 3.6.1.27
   H2O + Undecaprenyl diphosphate → 2 H+ + Phosphate + Undecaprenyl phosphate  (cytosol)
   Genes: Ochrobactrum_A_rhizosphaerae_MAG_01__testmultiplegenomes.RAST.CDS.4095